1352356.3 (emmamglass/PATHGENN): Monoterpenoid biosynthesis
Organism: Helicobacter pylori SouthAfrica20
3 reactions and 1 gene.
The model file names no subsystems; reactions are grouped by the subsystem or pathway that their identifiers have in BiGG, VMH, KEGG or MetaCyc, so a group may be only a fragment of its pathway.

- Limonene + NADPH + O2 + H+ => (-)-trans-Carveol + H2O + NADP in the cytosol. (-)-Limonene,NADPH:oxygen oxidoreductase (6-hydroxylating) (EC 1.14.13.48), encoded by ag:AAC25032.
- NADP + (-)-trans-Carveol <=> Carvol + NADPH + H+ in the cytosol. Carveol Dehydrogenase (EC 1.1.1.243), encoded by ag:AAC25032.
- NADPH + O2 + H+ + Limonene => Perillyl alcohol + H2O + NADP in the cytosol. (-)-Limonene,NADPH:oxygen oxidoreductase (7-hydroxylating) (EC 1.14.13.49), encoded by ag:AAC25032.